MAGs_co_1157 (ParkinsonLab/ChickenGIT_modeling): ethylene biosynthesis II (microbes)
Organism: an organism or community that the file does not name
6 reactions and 1 gene.

- H2O + NAD + L-Glutamate5-semialdehyde -> 2 H+ + NADH + L-Glutamate in the cytosol. L-Glutamate 5-semialdehyde:NAD+ oxidoreductase (EC 1.2.1.88, 1.5.1.12), encoded by MAGs_co_1157_fna6_9760_11157.
- 2 H2O + NAD + 1-Pyrroline-5-carboxylate -> H+ + NADH + L-Glutamate in the cytosol. (S)-1-pyrroline-5-carboxylate:NAD+ oxidoreductase (EC 1.2.1.88, 1.5.1.12), encoded by MAGs_co_1157_fna6_9760_11157.
- 2 H2O + NADP + 1-Pyrroline-5-carboxylate -> H+ + NADPH + L-Glutamate in the cytosol. (S)-1-pyrroline-5-carboxylate:NADP+ oxidoreductase (EC 1.2.1.88, 1.5.1.12), encoded by MAGs_co_1157_fna6_9760_11157.
- 2 H2O + NAD + 3-Hydroxy-L-1-pyrroline-5-carboxylate <-> H+ + NADH + 4-Hydroxy-L-glutamate in the cytosol. L-1-Pyrroline-3-hydroxy-5-carboxylate:NAD+ oxidoreductase (EC 1.2.1.88, 1.5.1.12), encoded by MAGs_co_1157_fna6_9760_11157.
- 2 H2O + NADP + 3-Hydroxy-L-1-pyrroline-5-carboxylate <-> H+ + NADPH + 4-Hydroxy-L-glutamate in the cytosol. L-1-Pyrroline-3-hydroxy-5-carboxylate:NADP+ oxidoreductase (EC 1.2.1.88, 1.5.1.12), encoded by MAGs_co_1157_fna6_9760_11157.
- 2 H+ + NADH + 4-Hydroxy-L-glutamate <-> H2O + NAD + L-4-Hydroxyglutamatesemialdehyde in the cytosol. L-erythro-4-Hydroxyglutamate:NAD+ oxidoreductase (EC 1.2.1.88, 1.5.1.12), encoded by MAGs_co_1157_fna6_9760_11157.